EMBL GEMs Campylobacter hominis ATCC BAA 381: Valine, leucine, and isoleucine metabolism
Organism: Campylobacter hominis ATCC BAA 381
15 reactions and 10 genes.
The model file names no subsystems; reactions are grouped by the subsystem or pathway that their identifiers have in BiGG, VMH, KEGG or MetaCyc, so a group may be only a fragment of its pathway.

1. Acetolactate synthase, EC 2.2.1.6
   H+ + 2 Pyruvate -> (S)-2-Acetolactate + CO2  (cytosol)
   Genes: WP_012109020.1 and WP_012109021.1

2. Ketol-acid reductoisomerase (2,3-dihydroxy-3-methylbutanoate), EC 1.1.1.86
   (R)-2,3-Dihydroxy-3-methylbutanoate + Nicotinamide adenine dinucleotide phosphate <-> (S)-2-Acetolactate + H+ + Nicotinamide adenine dinucleotide phosphate - reduced  (cytosol)
   Genes: WP_012108257.1

3. Dihydroxy-acid dehydratase (2,3-dihydroxy-3-methylbutanoate), EC 4.2.1.9
   (R)-2,3-Dihydroxy-3-methylbutanoate -> 3-Methyl-2-oxobutanoate + H2O  (cytosol)
   Genes: WP_012109587.1

4. 2-isopropylmalate synthase, EC 2.3.3.13
   3-Methyl-2-oxobutanoate + Acetyl-CoA + H2O -> 3-Carboxy-3-hydroxy-4-methylpentanoate + Coenzyme A + H+  (cytosol)
   Genes: WP_012108364.1

5. 2-isopropylmalate hydratase, EC 4.2.1.33
   2-Isopropylmaleate + H2O <-> 3-Carboxy-3-hydroxy-4-methylpentanoate  (cytosol)
   Genes: WP_011991584.1 and WP_012109117.1

6. Valine transaminase, EC 2.6.1.6
   2-Oxoglutarate + L-Valine <-> 3-Methyl-2-oxobutanoate + L-Glutamate  (cytosol)
   Genes: WP_012109292.1

7. Isoleucine transaminase, EC 2.6.1.42
   2-Oxoglutarate + L-Isoleucine <-> (S)-3-Methyl-2-oxopentanoate + L-Glutamate  (cytosol)
   Genes: WP_012109292.1

8. Leucine transaminase (irreversible), EC 2.6.1.67
   4-Methyl-2-oxopentanoate + L-Glutamate -> 2-Oxoglutarate + L-Leucine  (cytosol)
   Genes: WP_012109292.1

9. 3-isopropylmalate dehydrogenase, EC 1.1.1.85
   3-Carboxy-2-hydroxy-4-methylpentanoate + Nicotinamide adenine dinucleotide -> 3-Carboxy-4-methyl-2-oxopentanoate + H+ + Nicotinamide adenine dinucleotide - reduced  (cytosol)
   Genes: WP_012109116.1

10. 2-Oxo-4-methyl-3-carboxypentanoate decarboxylation, EC 1.1.1.85
   3-Carboxy-4-methyl-2-oxopentanoate + H+ -> 4-Methyl-2-oxopentanoate + CO2  (cytosol)
   Genes: none (spontaneous)

11. 3-isopropylmalate dehydratase, EC 4.2.1.33
   3-Carboxy-2-hydroxy-4-methylpentanoate <-> 2-Isopropylmaleate + H2O  (cytosol)
   Genes: WP_011991584.1 and WP_012109117.1

12. L-threonine deaminase, EC 4.3.1.19
   L-Threonine -> 2-Oxobutanoate + Ammonium  (cytosol)
   Genes: WP_012109225.1

13. 2-aceto-2-hydroxybutanoate synthase, EC 2.2.1.6
   2-Oxobutanoate + H+ + Pyruvate -> (S)-2-Aceto-2-hydroxybutanoate + CO2  (cytosol)
   Genes: WP_012109020.1 and WP_012109021.1

14. Ketol-acid reductoisomerase (2-Acetolactate), EC 1.1.1.86
   (S)-2-Aceto-2-hydroxybutanoate + H+ + Nicotinamide adenine dinucleotide phosphate - reduced <-> (R)-2,3-Dihydroxy-3-methylpentanoate + Nicotinamide adenine dinucleotide phosphate  (cytosol)
   Genes: WP_012108257.1

15. Dihydroxy-acid dehydratase (2,3-dihydroxy-3-methylpentanoate), EC 4.2.1.9
   (R)-2,3-Dihydroxy-3-methylpentanoate -> (S)-3-Methyl-2-oxopentanoate + H2O  (cytosol)
   Genes: WP_012109587.1

Genes: WP_012109020.1, WP_012109021.1, WP_012109587.1, WP_012109292.1, WP_012109116.1, WP_011991584.1, WP_012109117.1, WP_012108364.1, WP_012108257.1, WP_012109225.1